Riboflavin metabolism in Gardnerella vaginalis ATCC 14019
Subsystem of 525284.18 (emmamglass/bacterialvaginosis_interactions), a genome-scale metabolic model of Gardnerella vaginalis ATCC 14019. It holds 4 reactions and 3 genes.
The model file names no subsystems; reactions are grouped by the subsystem or pathway that their identifiers have in BiGG, VMH, KEGG or MetaCyc, so a group may be only a fragment of its pathway.
The model names genes by KEGG entries, such as sbr:SY1_23010. These are probably homologs, not this organism's own genes.

1. ATP:riboflavin 5'-phosphotransferase (rxn32424_c), EC 2.7.1.26
   Riboflavin + ATP <=> ADP + FMN  (cytosol)
   Genes: sbr:SY1_23010 or gvg:HMPREF0421_20346

2. ATP:FMN adenylyltransferase (rxn33129_c), EC 2.7.7.2
   ATP + FMN => FAD + PPi  (cytosol)
   Genes: sbr:SY1_23010 or gvg:HMPREF0421_20346

3. 5-amino-6-(5-phosphoribitylamino)uracil phosphatase (rxn31834_c), EC 3.1.3.-, 3.1.3.104
   5-Amino-6--5-phosphoribitylaminouracil + H2O => 4--1-D-Ribitylamino-5-aminouracil + Phosphate  (cytosol)
   Genes: clt:CM240_0372

4. FAD nucleotidohydrolase (rxn00121_c), EC 3.6.1.18, 3.6.1.9
   FAD + H2O => FMN + AMP + 2 H+  (cytosol)

Genes: sbr:SY1_23010, gvg:HMPREF0421_20346, clt:CM240_0372